Pathway: Ether lipid metabolism - Enterobacter roggenkampii 35734
KEGG pathway ecls00565
Organism: Enterobacter roggenkampii 35734 (Prokaryotes > Bacteria > Enterobacteria > Enterobacter)
Genes are placed on KEGG's reference pathway by orthology. The organism may not use every step.
Only part of this genome's gene assignments is listed here.
Class: Metabolism > Lipid metabolism

Reactions:
  O-1-Alk-1-enyl-2-acyl-sn-glycero-3-phosphoethanolamine => 1-(1-Alkenyl)-sn-glycero-3-phosphoethanolamine. O-1-Alk-1-enyl-2-acyl-sn-glycero-3-phosphoethanolamine + H2O <=> 1-(1-Alkenyl)-sn-glycero-3-phosphoethanolamine + Carboxylate (R07379, EC 3.1.1.4). Catalysed by phospholipase A1/A2: LI67_023405.
  1-Radyl-2-acyl-sn-glycero-3-phosphocholine => 1-Organyl-2-lyso-sn-glycero-3-phosphocholine. 1-Radyl-2-acyl-sn-glycero-3-phosphocholine + H2O <=> 1-Organyl-2-lyso-sn-glycero-3-phosphocholine + Carboxylate (R07387, EC 3.1.1.4). Catalysed by phospholipase A1/A2: LI67_023405.
